Pathway: Biosynthesis of nucleotide sugars - Paenibacillus dendritiformis
KEGG pathway pdy01250
Organism: Paenibacillus dendritiformis (Prokaryotes > Bacteria > Bacilli > Paenibacillus)
The steps and any description are KEGG's general ones. This genome's genes are matched to them by orthology.
Only part of this genome's gene assignments is listed here.
Class: Pathway map

UDP-MurNAc biosynthesis, Fru-6P => UDP-MurNAc (module M00995, complete in this genome)
1) D-Fructose 6-phosphate => D-Glucosamine 6-phosphate. L-Glutamine + D-Fructose 6-phosphate <=> L-Glutamate + D-Glucosamine 6-phosphate (R00768, EC 2.6.1.16). Catalysed by glutamine---fructose-6-phosphate transaminase (isomerizing): QJQ58_19370, glmS (QJQ58_25985).
2) D-Glucosamine 6-phosphate => alpha-D-Glucosamine 1-phosphate. alpha-D-Glucosamine 1-phosphate <=> D-Glucosamine 6-phosphate (R02060, EC 5.4.2.10). Catalysed by phosphoglucosamine mutase: glmM (QJQ58_25980).
3) alpha-D-Glucosamine 1-phosphate => N-Acetyl-alpha-D-glucosamine 1-phosphate. Acetyl-CoA + alpha-D-Glucosamine 1-phosphate <=> CoA + N-Acetyl-alpha-D-glucosamine 1-phosphate (R05332, EC 2.3.1.157). Catalysed by bifunctional UDP-N-acetylglucosamine pyrophosphorylase / glucosamine-1-phosphate N-acetyltransferase: glmU (QJQ58_22545).
4) N-Acetyl-alpha-D-glucosamine 1-phosphate => UDP-N-acetyl-alpha-D-glucosamine. UTP + N-Acetyl-alpha-D-glucosamine 1-phosphate <=> Diphosphate + UDP-N-acetyl-alpha-D-glucosamine (R00416, EC 2.7.7.23). Catalysed by bifunctional UDP-N-acetylglucosamine pyrophosphorylase / glucosamine-1-phosphate N-acetyltransferase: glmU.
5) UDP-N-acetyl-alpha-D-glucosamine => UDP-N-acetyl-3-(1-carboxyvinyl)-D-glucosamine. Phosphoenolpyruvate + UDP-N-acetyl-alpha-D-glucosamine <=> UDP-N-acetyl-3-(1-carboxyvinyl)-D-glucosamine + Orthophosphate (R00660, EC 2.5.1.7). Catalysed by UDP-N-acetylglucosamine 1-carboxyvinyltransferase: murA (QJQ58_12685), QJQ58_21955, murA (QJQ58_24755).
6) UDP-N-acetyl-3-(1-carboxyvinyl)-D-glucosamine => UDP-N-acetylmuramate. UDP-N-acetylmuramate + NAD+ <=> UDP-N-acetyl-3-(1-carboxyvinyl)-D-glucosamine + NADH + H+ (R03191, EC 1.3.1.98). Catalysed by UDP-N-acetylmuramate dehydrogenase: QJQ58_05750, murB (QJQ58_12690). Alternatively: UDP-N-acetylmuramate + NADP+ <=> UDP-N-acetyl-3-(1-carboxyvinyl)-D-glucosamine + NADPH + H+ (R03192, EC 1.3.1.98). Catalysed by UDP-N-acetylmuramate dehydrogenase: QJQ58_05750, murB.

GDP-D-Rha4N biosynthesis, Fru-6P => GDP-D-Rha4N (module M01006, complete in this genome)
1) D-Fructose 6-phosphate <=> D-Mannose 6-phosphate. D-Mannose 6-phosphate <=> D-Fructose 6-phosphate (R00772, EC 5.3.1.8). Catalysed by mannose-6-phosphate isomerase: QJQ58_29115; mannose-1-phosphate guanylyltransferase / mannose-6-phosphate isomerase: QJQ58_05355.
2) D-Mannose 6-phosphate <=> D-Mannose 1-phosphate (R01818, EC 5.4.2.8). Catalysed by mannose-1-phosphate guanylyltransferase / phosphomannomutase: QJQ58_29515.
3) D-Mannose 1-phosphate => GDP-mannose. GTP + D-Mannose 1-phosphate <=> Diphosphate + GDP-mannose (R00885, EC 2.7.7.13). Catalysed by mannose-1-phosphate guanylyltransferase: QJQ58_25275, QJQ58_29415; mannose-1-phosphate guanylyltransferase / mannose-6-phosphate isomerase: QJQ58_05355; mannose-1-phosphate guanylyltransferase / phosphomannomutase: QJQ58_29515.
4) GDP-mannose => GDP-4-dehydro-6-deoxy-D-mannose. GDP-mannose <=> GDP-4-dehydro-6-deoxy-D-mannose + H2O (R00888, EC 4.2.1.47). Catalysed by GDPmannose 4,6-dehydratase: gmd (QJQ58_25280).
5) GDP-4-dehydro-6-deoxy-D-mannose => GDP-4-amino-4,6-dideoxy-alpha-D-mannose. GDP-4-amino-4,6-dideoxy-alpha-D-mannose + 2-Oxoglutarate <=> GDP-4-dehydro-6-deoxy-D-mannose + L-Glutamate (R10460, EC 2.6.1.102). Catalysed by perosamine synthetase: QJQ58_29455.

dTDP-L-Rha biosynthesis, Glc-1P => dTDP-L-Rha (module M00793, complete in this genome)
1) D-Glucose 1-phosphate => dTDP-glucose. dTTP + D-Glucose 1-phosphate <=> Diphosphate + dTDP-glucose (R02328, EC 2.7.7.24). Catalysed by glucose-1-phosphate thymidylyltransferase: QJQ58_02205, QJQ58_15155.
2) dTDP-glucose => dTDP-4-oxo-6-deoxy-D-glucose. dTDP-glucose <=> dTDP-4-oxo-6-deoxy-D-glucose + H2O (R06513, EC 4.2.1.46). Catalysed by dTDP-glucose 4,6-dehydratase: rfbB (QJQ58_15150).
3) dTDP-4-oxo-6-deoxy-D-glucose <=> dTDP-4-dehydro-beta-L-rhamnose (R06514, EC 5.1.3.13). Catalysed by dTDP-4-dehydrorhamnose 3,5-epimerase: rfbC (QJQ58_27110).
4) dTDP-4-dehydro-beta-L-rhamnose => dTDP-L-rhamnose. dTDP-L-rhamnose + NADP+ <=> dTDP-4-dehydro-beta-L-rhamnose + NADPH + H+ (R02777, EC 1.1.1.133). Catalysed by dTDP-4-dehydrorhamnose reductase: rfbD (QJQ58_27115).

UDP-Glc biosynthesis, Glc => UDP-Glc (module M00549, complete in this genome)
1) alpha-D-Glucose => alpha-D-Glucose 6-phosphate. ATP + alpha-D-Glucose <=> ADP + alpha-D-Glucose 6-phosphate (R01786, EC 2.7.1.2). Catalysed by glucokinase: QJQ58_21700, QJQ58_26780.
2) alpha-D-Glucose 6-phosphate => D-Glucose 1-phosphate. D-Glucose 1-phosphate <=> alpha-D-Glucose 6-phosphate (R00959, EC 5.4.2.2). Catalysed by phosphoglucomutase: QJQ58_20505.
3) D-Glucose 1-phosphate => UDP-glucose. UTP + D-Glucose 1-phosphate <=> Diphosphate + UDP-glucose (R00289, EC 2.7.7.9). Catalysed by UTP--glucose-1-phosphate uridylyltransferase: galU (QJQ58_20795), galU (QJQ58_25250).

GDP-D-Rha biosynthesis, GDP-Man => GDP-D-Rha (module M01018, complete in this genome)
1) GDP-mannose => GDP-4-dehydro-6-deoxy-D-mannose. Reaction R00888 (gmd), as in step 4 of module M01006.
2) GDP-4-dehydro-6-deoxy-D-mannose => GDP-6-deoxy-D-mannose. GDP-6-deoxy-D-mannose + NAD+ <=> GDP-4-dehydro-6-deoxy-D-mannose + NADH + H+ (R03397, EC 1.1.1.281). Catalysed by GDP-4-dehydro-6-deoxy-D-mannose reductase: QJQ58_25285, QJQ58_29620. Alternatively: GDP-6-deoxy-D-mannose + NADP+ <=> GDP-4-dehydro-6-deoxy-D-mannose + NADPH + H+ (R03399, EC 1.1.1.281). Catalysed by GDP-4-dehydro-6-deoxy-D-mannose reductase: QJQ58_25285, QJQ58_29620.

UDP-Gal biosynthesis, Gal => UDP-Gal (module M00554, complete in this genome)
1) alpha-D-Galactose => alpha-D-Galactose 1-phosphate. ATP + alpha-D-Galactose <=> ADP + alpha-D-Galactose 1-phosphate (R01092, EC 2.7.1.6). Catalysed by galactokinase: QJQ58_13870.
2) alpha-D-Galactose 1-phosphate => UDP-alpha-D-galactose. UDP-glucose + alpha-D-Galactose 1-phosphate <=> D-Glucose 1-phosphate + UDP-alpha-D-galactose (R00955, EC 2.7.7.12). Catalysed by UDPglucose--hexose-1-phosphate uridylyltransferase: QJQ58_13860.

CDP-Abe biosynthesis, Glc-1P => CDP-Abe (module M01030, partly present)
1) D-Glucose 1-phosphate => CDP-glucose. CTP + D-Glucose 1-phosphate <=> Diphosphate + CDP-glucose (R00956, EC 2.7.7.33). Catalysed by glucose-1-phosphate cytidylyltransferase: rfbF (QJQ58_25335), rfbF (QJQ58_30025).
2) CDP-glucose => CDP-4-dehydro-6-deoxy-D-glucose. CDP-glucose <=> CDP-4-dehydro-6-deoxy-D-glucose + H2O (R02426, EC 4.2.1.45). Catalysed by CDP-glucose 4,6-dehydratase: rfbG (QJQ58_25340), rfbG (QJQ58_30030).
3) CDP-4-dehydro-6-deoxy-D-glucose => CDP-4-dehydro-3,6-dideoxy-D-glucose. CDP-4-dehydro-3,6-dideoxy-D-glucose + NAD+ + H2O <=> CDP-4-dehydro-6-deoxy-D-glucose + NADH + H+ (R03391, EC 1.17.1.1). Catalysed by CDP-4-dehydro-6-deoxyglucose reductase, E1: rfbH (QJQ58_25330). Alternatively: CDP-4-dehydro-3,6-dideoxy-D-glucose + NADP+ + H2O <=> CDP-4-dehydro-6-deoxy-D-glucose + NADPH + H+ (R03392, EC 1.17.1.1). Catalysed by CDP-4-dehydro-6-deoxyglucose reductase, E1: rfbH.
4) CDP-4-dehydro-3,6-dideoxy-D-glucose => CDP-abequose. Reaction R08711.

Further reactions
  UDP-N-acetyl-alpha-D-glucosamine => UDP-2-acetamido-4-dehydro-2,6-dideoxyglucose. UDP-N-acetyl-alpha-D-glucosamine <=> UDP-2-acetamido-4-dehydro-2,6-dideoxyglucose + H2O (R10266, EC 4.2.1.135). Catalysed by UDP-N-acetylglucosamine 4,6-dehydratase: QJQ58_20800.
  UDP-N-acetyl-alpha-D-glucosamine => UDP-N-acetyl-2-amino-2-deoxy-D-glucuronate. UDP-N-acetyl-alpha-D-glucosamine + 2 NAD+ + H2O <=> UDP-N-acetyl-2-amino-2-deoxy-D-glucuronate + 2 NADH + 2 H+ (R00421, EC 1.1.1.136). Catalysed by UDP-N-acetyl-D-glucosamine dehydrogenase: QJQ58_19675.
  D-Ribulose 5-phosphate => D-Arabinose 5-phosphate. D-Arabinose 5-phosphate <=> D-Ribulose 5-phosphate (R01530, EC 5.3.1.13). Catalysed by arabinose-5-phosphate isomerase: QJQ58_06120.
  1,6-Anhydro-N-acetyl-beta-muramate => N-Acetylmuramic acid 6-phosphate. ATP + 1,6-Anhydro-N-acetyl-beta-muramate + H2O <=> ADP + N-Acetylmuramic acid 6-phosphate (R12755, EC 2.7.1.170). Catalysed by anhydro-N-acetylmuramic acid kinase: QJQ58_16715.
  UDP-glucose => UDP-glucuronate. UDP-glucose + H2O + 2 NAD+ <=> UDP-glucuronate + 2 NADH + 2 H+ (R00286, EC 1.1.1.22). Catalysed by UDPglucose 6-dehydrogenase: QJQ58_02210.
  UDP-N-acetyl-alpha-D-glucosamine <=> UDP-N-acetyl-D-mannosamine (R00420, EC 5.1.3.14). Catalysed by UDP-N-acetylglucosamine 2-epimerase (non-hydrolysing): wecB (QJQ58_24635).
  UDP-glucose <=> UDP-alpha-D-galactose (R00291, EC 5.1.3.2). Catalysed by UDP-glucose 4-epimerase: galE (QJQ58_13865), galE (QJQ58_20725).
  alpha-D-Glucose 6-phosphate <=> D-Fructose 6-phosphate (R13199, EC 5.3.1.9). Catalysed by glucose-6-phosphate isomerase: QJQ58_28060.
  D-Fructose => D-Fructose 6-phosphate. ATP + D-Fructose <=> ADP + D-Fructose 6-phosphate (R00760, EC 2.7.1.4). Catalysed by fructokinase: QJQ58_19520.

Modules complete in this genome
  UDP-Glc biosynthesis, Glc => UDP-Glc (M00549)
  UDP-Gal biosynthesis, Gal => UDP-Gal (M00554)
  dTDP-L-Rha biosynthesis, Glc-1P => dTDP-L-Rha (M00793)
  UDP-GlcNAc biosynthesis, prokaryotes, Fru-6P => UDP-GlcNAc (M00909)
  UDP-MurNAc biosynthesis, Fru-6P => UDP-MurNAc (M00995)
  GDP-D-Rha4N biosynthesis, Fru-6P => GDP-D-Rha4N (M01006)
  GDP-Man biosynthesis, Fru-6P => GDP-Man (M01000)
  GDP-D-Rha biosynthesis, GDP-Man => GDP-D-Rha (M01018)
